One subsystem of Path2Models BMID000000142591, a genome-scale metabolic model of Thermotoga maritima (strain ATCC 43589 / MSB8 / DSM 3109 / JCM 10099): 2 reactions and 6 genes.
The model assigns no subsystems; reactions are grouped by the KEGG pathway of their KEGG reaction, so a group may be only a fragment of its pathway. Arrows are two-way because the pipeline did not curate directions.

1. glycerone-phosphate phosphate-lyase (methylglyoxal-forming), EC 4.2.3.3
   methylglyoxal + phosphate ⇌ glycerone phosphate  (intracellular)
   Genes: MetaCyc_GC6P_1214_MONOMER

2. Propane-1,3-diol:NAD+ 1-oxidoreductase, EC 1.1.1.1, 1.1.1.202
   H(+) + NADH(2-) + propanal ⇌ propan-1-ol + NAD(+)  (intracellular)
   Genes: MetaCyc_GC6P_111_MONOMER or MetaCyc_GC6P_311_MONOMER or MetaCyc_GC6P_427_MONOMER or MetaCyc_GC6P_451_MONOMER or MetaCyc_GC6P_950_MONOMER

Genes: MetaCyc_GC6P_1214_MONOMER, MetaCyc_GC6P_111_MONOMER, MetaCyc_GC6P_311_MONOMER, MetaCyc_GC6P_427_MONOMER, MetaCyc_GC6P_451_MONOMER, MetaCyc_GC6P_950_MONOMER

Subsystem: Propanoate metabolism